One subsystem of biomass (danielpgp1012/Systems-Biology), a genome-scale metabolic model of Escherichia coli str. K-12 substr. MG1655: 20 reactions and 32 genes.

1. Enolase, EC 4.2.1.11
   D-Glycerate 2-phosphate <=> H2O + Phosphoenolpyruvate  (cytosol)
   Genes: eno

2. Pyruvate kinase, EC 2.7.1.40
   ADP + Phosphoenolpyruvate => ATP + Pyruvate  (cytosol)
   Genes: pykA or pykF

3. Pyruvate dehydrogenase, EC 1.2.1, 1.2.1.51, 1.2.4.1
   Coenzyme A + Nicotinamide adenine dinucleotide + Pyruvate => Acetyl-CoA + CO2 + Nicotinamide adenine dinucleotide - reduced  (cytosol)
   Genes: aceE and aceF and lpd

4. Phosphoenolpyruvate synthase, EC 2.7.9.2
   ATP + H2O + Pyruvate => AMP + H+ + Phosphoenolpyruvate + Phosphate  (cytosol)
   Genes: ppsA

5. Phosphoglycerate mutase, EC 5.4.2.1, 5.4.2.11, 5.4.2.12
   D-Glycerate 2-phosphate <=> 3-Phospho-D-glycerate  (cytosol)
   Genes: gpmM or ytjC or gpmA

6. Phosphoglycerate kinase, EC 2.7.2.3
   3-Phospho-D-glycerate + ATP + H+ <=> 3-Phospho-D-glyceroyl phosphate + ADP  (cytosol)
   Genes: pgk

7. Glyceraldehyde-3-phosphate dehydrogenase, EC 1.2.1.12, 1.2.1.59
   Glyceraldehyde 3-phosphate + Nicotinamide adenine dinucleotide + Phosphate <=> 3-Phospho-D-glyceroyl phosphate + Nicotinamide adenine dinucleotide - reduced  (cytosol)
   Genes: gapA

8. Fructose 6-phosphate aldolase, EC 4.1.2
   D-Fructose 6-phosphate <=> Dihydroxyacetone + Glyceraldehyde 3-phosphate  (cytosol)
   Genes: fsaA or fsaB

9. Fructose-bisphosphate aldolase, EC 4.1.2.13
   D-Fructose 1,6-bisphosphate <=> Dihydroxyacetone phosphate + Glyceraldehyde 3-phosphate  (cytosol)
   Genes: fbaB or ydjI or fbaA

10. Triose-phosphate isomerase, EC 5.3.1.1
   Dihydroxyacetone phosphate <=> Glyceraldehyde 3-phosphate  (cytosol)
   Genes: tpiA

11. Fructose-bisphosphatase, EC 3.1.3.11
   D-Fructose 1,6-bisphosphate + H2O => D-Fructose 6-phosphate + H+ + Phosphate  (cytosol)
   Genes: glpX or fbp or yggF

12. Phosphofructokinase, EC 2.7.1.11
   ATP + D-Fructose 6-phosphate => ADP + D-Fructose 1,6-bisphosphate  (cytosol)
   Genes: pfkA or pfkB

13. Glucose-6-phosphate isomerase, EC 5.3.1.9
   D-Glucose 6-phosphate <=> D-Fructose 6-phosphate  (cytosol)
   Genes: pgi

14. Glucose-6-phosphate phosphatase, EC 3.1.3.58, 3.1.3.9
   D-Glucose 6-phosphate + H2O => D-Glucose + H+ + Phosphate  (cytosol)
   Genes: ybiV

15. Hexokinase (D-glucose:ATP), EC 2.7.1.1, 2.7.1.2
   ATP + D-Glucose => ADP + D-Glucose 6-phosphate  (cytosol)
   Genes: glk

16. 1,4-alpha-glucan branching enzyme (glycogen -> bglycogen), EC 2.4.1.18
   Glycogen C6H10O5 => branching glycogen  (cytosol)
   Genes: glgB

17. Glycogen debranching enzyme (bglycogen -> glycogen), EC 2.4.1.18
   branching glycogen => Glycogen C6H10O5  (cytosol)
   Genes: glgX

18. Glycogen phosphorylase
   Glycogen C6H10O5 + H+ + Phosphate => D-Glucose 1-phosphate + glycogen(n-1)  (cytosol)
   Genes: glgP or malP

19. Glucose-1-phosphate adenylyltransferase, EC 2.7.7.27
   ATP + D-Glucose 1-phosphate => ADPglucose + Diphosphate  (cytosol)
   Genes: glgC

20. Glycogen synthase (ADPGlc), EC 2.4.1.21
   ADPglucose + glycogen(n-1) => ADP + Glycogen C6H10O5  (cytosol)
   Genes: glgA

Genes: eno, fsaA, fsaB, fbaB, ydjI, fbaA, glpX, fbp, yggF, ybiV, gapA, glgB, glgP, malP, glgA, glgX, glgC, glk, aceE, aceF, lpd, pfkA, pfkB, pgi, pgk, gpmM, ytjC, gpmA, ppsA, pykA, pykF, tpiA

Subsystem: Glycolysis/Gluconeogenesis